One subsystem of AGORA2 Staphylococcus aureus M0213, a genome-scale metabolic model of Staphylococcus aureus M0213, version 2.01: 10 reactions and 8 genes.

reaction | equation | compartment | EC | gene rule | PMID
NAD Kinase | ATP + NAD+ => ADP + H+ + NADP+ | cytosol | 2.7.1.23 | B955_RS12895 | -
NAD kinase (dTTP) | dTTP + NAD+ => dTDP + H+ + NADP+ | cytosol | 2.7.1.23 | B955_RS12895 | -
Purine-Nucleoside Phosphorylase | phosphate + N-Ribosylnicotinamide <=> H+ + Nicotinamide + alpha-D-Ribose 1-phosphate | cytosol | 2.4.2.-, 2.4.2.1 | B955_RS05380 or B955_RS08815 | -
nicotinamidase | H2O + Nicotinamide => Nicotinate + Ammonium | cytosol | 3.5.1.19 | B955_RS04405 | -
NAPRTase | H+ + Nicotinate + 5-Phospho-alpha-D-ribose 1-diphosphate => Nicotinate D-ribonucleotide + Diphosphate | cytosol | 2.4.2.11 | B955_RS04380 | -
Nicotinate-Nucleotide Adenylyltransferase | ATP + H+ + Nicotinate D-ribonucleotide => Deamino-NAD+ + Diphosphate | cytosol | 2.7.7.1, 2.7.7.18 | 1224922.3.2382_4.peg | -
NAD synthase (nh3) | ATP + Deamino-NAD+ + Ammonium => AMP + H+ + NAD+ + Diphosphate | cytosol | 6.3.1.5, 6.3.5.1 | 1224922.3.65.peg | -
Nicotinate-nucleotide dimethylbenzimidazole phosphoribosyltransferase | 5,6-Dimethylbenzimidazole + Nicotinate D-ribonucleotide => N1-(5-Phospho-alpha-D-ribosyl)-5,6-dimethylbenzimidazole + H+ + Nicotinate | cytosol | 2.4.2.21 | - | -
nucleotide phosphatase | H+ + Nicotinate + alpha-D-Ribose 1-phosphate <=> Nicotinate D-ribonucleoside + phosphate | cytosol | 2.4.2.1 | B955_RS08815 or B955_RS05380 | -
Nicotinate D-Ribonucleotide Phosphohydrolase | H2O + Nicotinate D-ribonucleotide => Nicotinate D-ribonucleoside + phosphate | cytosol | 3.1.3.-, 3.1.3.5 | B955_RS08320 | -

Genes: B955_RS12895, 1224922.3.65.peg, B955_RS04380, B955_RS04405, 1224922.3.2382_4.peg, B955_RS08815, B955_RS05380, B955_RS08320

Subsystem: NAD metabolism